# Glycolysis / Gluconeogenesis - Streptococcus dysgalactiae subsp. equisimilis GGS_124
KEGG pathway sds00010
Organism: Streptococcus dysgalactiae subsp. equisimilis GGS_124 (Prokaryotes > Bacteria > Bacilli > Streptococcus)
Genes are placed on KEGG's reference pathway by orthology. The organism may not use every step.
Class: Metabolism > Carbohydrate metabolism

[Glycolysis (Embden-Meyerhof pathway), glucose => pyruvate (module M00001, complete in this genome)]
1) alpha-D-Glucose => alpha-D-Glucose 6-phosphate. ATP + alpha-D-Glucose <=> ADP + alpha-D-Glucose 6-phosphate (R01786, EC 2.7.1.2). Catalysed by glucokinase: glcK (SDEG_1515).
2) alpha-D-Glucose 6-phosphate <=> D-Fructose 6-phosphate (R13199, EC 5.3.1.9). Catalysed by glucose-6-phosphate isomerase: pgi (SDEG_1988).
3) D-Fructose 6-phosphate => D-Fructose 1,6-bisphosphate. ATP + D-Fructose 6-phosphate <=> ADP + D-Fructose 1,6-bisphosphate (R00756, EC 2.7.1.11). Catalysed by 6-phosphofructokinase 1: pfkA (SDEG_1095).
4) D-Fructose 1,6-bisphosphate <=> Glycerone phosphate + D-Glyceraldehyde 3-phosphate (R01068, EC 4.1.2.13). Catalysed by fructose-bisphosphate aldolase, class II: SDEG_0308, SDEG_0336.
5) Glycerone phosphate <=> D-Glyceraldehyde 3-phosphate. D-Glyceraldehyde 3-phosphate <=> Glycerone phosphate (R01015, EC 5.3.1.1). Catalysed by triosephosphate isomerase (TIM): SDEG_0309, tpiA (SDEG_0629).
6) D-Glyceraldehyde 3-phosphate <=> 3-Phospho-D-glyceroyl phosphate. D-Glyceraldehyde 3-phosphate + Orthophosphate + NAD+ <=> 3-Phospho-D-glyceroyl phosphate + NADH + H+ (R01061, EC 1.2.1.12). Catalysed by glyceraldehyde 3-phosphate dehydrogenase (phosphorylating): gapA (SDEG_1936).
7) 3-Phospho-D-glyceroyl phosphate <=> 3-Phospho-D-glycerate. ATP + 3-Phospho-D-glycerate <=> ADP + 3-Phospho-D-glyceroyl phosphate (R01512, EC 2.7.2.3). Catalysed by phosphoglycerate kinase: pgk (SDEG_1934).
8) 3-Phospho-D-glycerate <=> 2-Phospho-D-glycerate. 2-Phospho-D-glycerate <=> 3-Phospho-D-glycerate (R01518, EC 5.4.2.11). Catalysed by 2,3-bisphosphoglycerate-dependent phosphoglycerate mutase: SDEG_0191, SDEG_0199, SDEG_1469.
9) 2-Phospho-D-glycerate <=> Phosphoenolpyruvate. 2-Phospho-D-glycerate <=> Phosphoenolpyruvate + H2O (R00658, EC 4.2.1.11). Catalysed by enolase 1/2/3: eno (SDEG_0704).
10) Phosphoenolpyruvate => Pyruvate. ATP + Pyruvate <=> ADP + Phosphoenolpyruvate (R00200, EC 2.7.1.40). Catalysed by pyruvate kinase: pyk (SDEG_1094).

[Pyruvate oxidation, pyruvate => acetyl-CoA (module M00307, complete in this genome)]
1) Pyruvate + Thiamin diphosphate => 2-(alpha-Hydroxyethyl)thiamine diphosphate. Pyruvate + Thiamin diphosphate <=> 2-(alpha-Hydroxyethyl)thiamine diphosphate + CO2 (R00014, EC 1.2.4.1). Catalysed by pyruvate dehydrogenase E1 component subunit alpha: acoA (SDEG_1250); pyruvate dehydrogenase E1 component subunit beta: acoB (SDEG_1249).
2) 2-(alpha-Hydroxyethyl)thiamine diphosphate + Enzyme N6-(lipoyl)lysine <=> [Dihydrolipoyllysine-residue acetyltransferase] S-acetyldihydrolipoyllysine + Thiamin diphosphate (R03270, EC 1.2.4.1). Catalysed by pyruvate dehydrogenase E1 component subunit alpha: acoA; pyruvate dehydrogenase E1 component subunit beta: acoB.
3) [Dihydrolipoyllysine-residue acetyltransferase] S-acetyldihydrolipoyllysine <=> Acetyl-CoA + Enzyme N6-(dihydrolipoyl)lysine. Acetyl-CoA + Enzyme N6-(dihydrolipoyl)lysine <=> CoA + [Dihydrolipoyllysine-residue acetyltransferase] S-acetyldihydrolipoyllysine (R02569, EC 2.3.1.12). Catalysed by pyruvate dehydrogenase E2 component (dihydrolipoyllysine-residue acetyltransferase): acoC (SDEG_1248).
- Alternative to steps 1-3: Pyruvate => Acetyl-CoA. Pyruvate + CoA + NAD+ <=> Acetyl-CoA + CO2 + NADH + H+ (R00209, EC 1.2.1.104). Catalysed by pyruvate dehydrogenase E1 component subunit alpha: acoA; pyruvate dehydrogenase E1 component subunit beta: acoB; dihydrolipoyl dehydrogenase: acoL (SDEG_1246); pyruvate dehydrogenase E2 component (dihydrolipoyllysine-residue acetyltransferase): acoC.
4) Enzyme N6-(dihydrolipoyl)lysine <=> Enzyme N6-(lipoyl)lysine. Enzyme N6-(dihydrolipoyl)lysine + NAD+ <=> Enzyme N6-(lipoyl)lysine + NADH + H+ (R07618, EC 1.8.1.4). Catalysed by dihydrolipoyl dehydrogenase: acoL.

[Further reactions]
- D-Fructose 1,6-bisphosphate => D-Fructose 6-phosphate. D-Fructose 1,6-bisphosphate + H2O <=> D-Fructose 6-phosphate + Orthophosphate (R00762, EC 3.1.3.11). Catalysed by fructose-1,6-bisphosphatase III: SDEG_0660.
- beta-D-Glucose => beta-D-Glucose 6-phosphate. ATP + beta-D-Glucose <=> ADP + beta-D-Glucose 6-phosphate (R01600, EC 2.7.1.2). Catalysed by glucokinase: glcK.
- alpha-D-Glucose 6-phosphate <=> beta-D-Glucose 6-phosphate (R02739, EC 5.3.1.9). Catalysed by glucose-6-phosphate isomerase: pgi.
- alpha-D-Glucose 6-phosphate <=> beta-D-Fructose 6-phosphate (R02740, EC 5.3.1.9). Catalysed by glucose-6-phosphate isomerase: pgi.
- D-Glyceraldehyde 3-phosphate => 3-Phospho-D-glycerate. D-Glyceraldehyde 3-phosphate + NADP+ + H2O <=> 3-Phospho-D-glycerate + NADPH + H+ (R01058, EC 1.2.1.9). Catalysed by glyceraldehyde-3-phosphate dehydrogenase (NADP+): gapN (SDEG_1419).
- Pyruvate <=> Phosphoenolpyruvate. ATP + Pyruvate + Orthophosphate <=> AMP + Phosphoenolpyruvate + Diphosphate (R00206, EC 2.7.9.1). Catalysed by pyruvate, orthophosphate dikinase: SDEG_1840.
- (S)-Lactate <=> Pyruvate. (S)-Lactate + NAD+ <=> Pyruvate + NADH + H+ (R00703, EC 1.1.1.27). Catalysed by L-lactate dehydrogenase: ldh (SDEG_0911).
- Ethanol <=> Acetaldehyde. Ethanol + NAD+ <=> Acetaldehyde + NADH + H+ (R00754, EC 1.1.1.1). Catalysed by acetaldehyde dehydrogenase / alcohol dehydrogenase: adh2 (SDEG_0061); alcohol dehydrogenase, propanol-preferring: adhA (SDEG_0062).
- D-Glucose 1-phosphate <=> alpha-D-Glucose 6-phosphate (R00959, EC 5.4.2.2). Catalysed by phosphoglucomutase: pgmA (SDEG_1043), SDEG_1489.
- Salicin 6-phosphate => beta-D-Glucose 6-phosphate. Salicin 6-phosphate + H2O <=> Salicyl alcohol + beta-D-Glucose 6-phosphate (R05134, EC 3.2.1.86). Catalysed by 6-phospho-beta-glucosidase: bglA (SDEG_0584), SDEG_1386, SDEG_1392, bgl (SDEG_1407), bglA (SDEG_1412), SDEG_1587.
- Arbutin 6-phosphate => beta-D-Glucose 6-phosphate. Arbutin 6-phosphate + H2O <=> Hydroquinone + beta-D-Glucose 6-phosphate (R05133, EC 3.2.1.86). Catalysed by 6-phospho-beta-glucosidase: bglA, SDEG_1386, SDEG_1392, bgl, SDEG_1587.

[Modules complete in this genome]
- Glycolysis, core module involving three-carbon compounds (M00002)
- Glycolysis (Embden-Meyerhof pathway), glucose => pyruvate (M00001)
- Pyruvate oxidation, pyruvate => acetyl-CoA (M00307)
